One subsystem of Pseudomonas_aeruginosa_W91453_SEED_model (liaochen1988/Source_code_for_Pseudomonas_Metabolomics_Paper), a genome-scale metabolic model of Pseudomonas aeruginosa: 5 reactions and 5 genes.
The model file names no subsystems; reactions are grouped by the subsystem or pathway that their identifiers have in BiGG, VMH, KEGG or MetaCyc, so a group may be only a fragment of its pathway.

1. nitrous oxide NAD oxidoreductase, EC 1.7.1.14
   NADH + H+ + 2 NO <=> H2O + NAD + Nitrous oxide  (cytosol_0)
   Genes: fig|287.6639.peg.566 or fig|287.6639.peg.567

2. ammonium-hydroxide:NADP+ oxidoreductase, EC 1.6.6.-, 1.7.1.15, 1.7.1.4
   3 NADH + 5 H+ + Nitrite => 2 H2O + 3 NAD + NH3  (cytosol_0)
   Genes: fig|287.6639.peg.3913 and fig|287.6639.peg.3914 and unknown gene

3. Nitrite reductase NADPH, EC 1.7.1.4
   3 NADPH + 5 H+ + Nitrite => 2 H2O + 3 NADP + NH3  (cytosol_0)
   Genes: fig|287.6639.peg.3913 or fig|287.6639.peg.3914

4. Cyanate C-N-lyase, EC 4.2.1.104
   H+ + H2CO3 + Cyanate <=> CO2 + Carbamate  (cytosol_0)
   Genes: fig|287.6639.peg.3618

5. carbamate hydro-lyase, EC 3.5.1.110, 4.2.1.104
   2 H+ + Carbamate <=> CO2 + NH3  (cytosol_0)
   Genes: fig|287.6639.peg.3618

Subsystem: Nitrogen metabolism